Tyrosine metabolism in Streptococcus oralis Uo5
Subsystem of AGORA 1.03 Streptococcus oralis Uo5, a genome-scale metabolic model of Streptococcus oralis Uo5. It holds 6 reactions and 7 genes.

1. 3, 4-Dihydroxyphenylethyleneglycol:NAD+ Oxidoreductase, EC 1.1.1.1
   3,4-Dihydroxymandelaldehyde + H+ + NADH <=> 3,4-Dihydroxyphenylethyleneglycol + NAD+  (cytosol)
   Genes: g.3717.peg.699 or g.3717.peg.1420

2. 3-Hydroxy-L-Tyrosine Carboxy-Lyase, EC 4.1.1.28
   L-dopa + H+ => CO2 + dopaminium(1+)  (cytosol)
   Genes: g.3717.peg.549

3. prephenate dehydrogenase, EC 1.3.1.12
   NAD+ + Prephenate => 3-(4-hydroxyphenyl)pyruvate + CO2 + NADH  (cytosol)
   Genes: 927666.3.peg.675

4. Tyrosine Transaminase, EC 2.6.1.1, 2.6.1.5, 2.6.1.57
   2-Oxoglutarate + L-tyrosine <=> 3-(4-hydroxyphenyl)pyruvate + L-glutamate(1-)  (cytosol)
   Genes: g.3717.peg.1365 or g.3717.peg.1789

5. PrephenateNADP+ oxidoreductase(decarboxylating), EC 1.3.1.13
   NADP+ + Prephenate => 3-(4-hydroxyphenyl)pyruvate + CO2 + NADPH  (cytosol)
   Genes: g.3717.peg.1705

6. L-Tyrosine Carboxy-Lyase, EC 4.1.1.25, 4.1.1.28
   H+ + L-tyrosine => CO2 + tyraminium  (cytosol)
   Genes: g.3717.peg.549